purine nucleobases degradation II (anaerobic) in Nostoc punctiforme
Subsystem of Nostoc-punctiforme (paromita98/RECONSTRUCTION-OF-GENOME-SCALE-METABOLIC-MODEL), a genome-scale metabolic model of Nostoc punctiforme. It holds 13 reactions and 6 genes.

reaction | equation | compartment | EC | gene rule | PMID
acetyl-CoA:phosphate acetyltransferase | Phosphate + Acetyl-CoA <-> CoA + Acetylphosphate | cytosol | 2.3.1.8 | - | -
ATP:acetate phosphotransferase | ATP + Acetate <-> ADP + Acetylphosphate | cytosol | 2.7.2.1 | NC_010628_1_6039825_6041033 | -
5,10-methylenetetrahydrofolate:NADP+ oxidoreductase | NADP + 5-10-Methylenetetrahydrofolate <-> NADPH + 5-10-Methenyltetrahydrofolate | cytosol | 1.5.1.5 | NC_010628_1_4753474_4754331 | -
5,10-Methenyltetrahydrofolate 5-hydrolase(decyclizing) | H2O + 5-10-Methenyltetrahydrofolate <-> H+ + 10-Formyltetrahydrofolate | cytosol | 3.5.4.9 | NC_010628_1_4753474_4754331 | -
10-Formyltetrahydrofolate amidohydrolase | H2O + 10-Formyltetrahydrofolate -> H+ + Formate + Tetrahydrofolate | cytosol | 3.5.1.10 | NC_010628_1_656593_657420 | -
5,10-Methylenetetrahydrofolate:glycine hydroxymethyltransferase | H2O + Glycine + 5-10-Methylenetetrahydrofolate <-> L-Serine + Tetrahydrofolate | cytosol | 2.1.2.1 | NC_010628_1_6385449_6386729 | -
L-serine ammonia-lyase | L-Serine -> Pyruvate + NH3 | cytosol | 4.3.1.19, 4.2.1.16 | - | -
pyruvate ferredoxin oxidoreductase | H+ + CO2 + Acetyl-CoA + 2 Reducedferredoxin <-> Pyruvate + CoA + 2 Oxidizedferredoxin | cytosol | 1.2.7.1 | - | -
L-Serine hydro-lyase (deaminating) | L-Serine <-> H2O + Dehydroalanine | cytosol | 4.3.1.17, 4.2.1.13 | - | -
2-Aminoacrylate aminohydrolase | H2O + Dehydroalanine -> Pyruvate + NH3 | cytosol | 4.3.1.17, 4.2.1.13 | - | -
5,10-methylenetetrahydromethanopterin:glycine hydroxymethyltransferase | L-Serine + H4MPT -> H2O + Glycine + 5,10-Methylenetetrahydromethanopterin | cytosol | 2.1.2.1 | NC_010628_1_6385449_6386729 | - Closed in the default model.
hypoxanthine:NAD+ oxidoreductase | H2O + NAD + HYXN <-> H+ + NADH + XAN | cytosol | 1.17.1.4, 1.1.1.204 | NC_010628_1_2770866_2773025 or NC_010628_1_6226925_6229099 | -
xanthine:NAD+ oxidoreductase | H2O + NAD + XAN <-> H+ + NADH + Urate | cytosol | 1.17.1.4, 1.1.1.204 | NC_010628_1_2770866_2773025 or NC_010628_1_6226925_6229099 | -

Genes: NC_010628_1_6039825_6041033, NC_010628_1_656593_657420, NC_010628_1_6385449_6386729, NC_010628_1_4753474_4754331, NC_010628_1_2770866_2773025, NC_010628_1_6226925_6229099